YH_bin_32_pep (JianfengLiu1/Biohydrogen_GEMs_iMeta): Glycine and Serine Metabolism
Organism: an organism or community that the file does not name
5 reactions and 5 genes.
The model file names no subsystems; reactions are grouped by the subsystem or pathway that their identifiers have in BiGG, VMH, KEGG or MetaCyc, so a group may be only a fragment of its pathway.

1. Alanine glyoxylate aminotransferase  irreversible (AGTi), EC 2.6.1.44
   L-Alanine + Glyoxylate <-> Glycine + Pyruvate  (cytosol)
   Genes: YH_bin_32_GM001103
   Rhea 24248, 24249; KEGG R00369; MetaNetX MNXR95618

2. Glycine hydroxymethyltransferase, reversible (GHMT2r), EC 2.1.2.1
   L-Serine + 5,6,7,8-Tetrahydrofolate <-> Glycine + H2O + 5,10-Methylenetetrahydrofolate  (cytosol)
   Genes: YH_bin_32_GM000933
   Rhea 15481, 15482; KEGG R00945; MetaNetX MNXR100142

3. Homoserine dehydrogenase  NADH   irreversible (HSDxi), EC 1.1.1.3
   L-Aspartate 4-semialdehyde + H+ + Nicotinamide adenine dinucleotide - reduced -> L-Homoserine + Nicotinamide adenine dinucleotide  (cytosol)
   Genes: YH_bin_32_GM001272
   Rhea 15757, 15758; KEGG R01773; MetaNetX MNXR100735

4. Phosphoglycerate dehydrogenase (PGCD), EC 1.1.1.95
   3-Phospho-D-glycerate + Nicotinamide adenine dinucleotide -> 3-Phosphohydroxypyruvate + H+ + Nicotinamide adenine dinucleotide - reduced  (cytosol)
   Genes: YH_bin_32_GM001102
   Rhea 12641, 12642; KEGG R01513; MetaNetX MNXR102527

5. L-serine deaminase (SERD_L), EC 4.3.1.15, 4.3.1.17, 4.3.1.19
   L-Serine -> Ammonium + Pyruvate  (cytosol)
   Genes: YH_bin_32_GM001241
   Rhea 19169, 19170; KEGG R00220, R00223; MetaNetX MNXR104339